A KEGG organism pathway
Organism: Acinetobacter sp. DUT-2 (Prokaryotes > Bacteria > other Gammaproteobacteria > Acinetobacter)
Projected from a reference pathway through KEGG orthologs, so not all of it need apply to this organism.
Only part of this genome's gene assignments is listed here.

## Reactions
  L-Tyrosine <=> 3-(4-Hydroxyphenyl)pyruvate. L-Tyrosine + 2-Oxoglutarate <=> 3-(4-Hydroxyphenyl)pyruvate + L-Glutamate (R00734, EC 2.6.1.1, 2.6.1.57, 2.6.1.9). Catalysed by aspartate aminotransferase: A0J50_04655; histidinol-phosphate aminotransferase: A0J50_14100; aromatic-amino-acid transaminase: A0J50_17315.
  Prephenate => 3-(4-Hydroxyphenyl)pyruvate. Prephenate + NAD+ <=> 3-(4-Hydroxyphenyl)pyruvate + CO2 + NADH + H+ (R01728, EC 1.3.1.12). Catalysed by cyclohexadieny/prephenate dehydrogenase / 3-phosphoshikimate 1-carboxyvinyltransferase: A0J50_05685.

Name of this pathway: Novobiocin biosynthesis - Acinetobacter sp. DUT-2
KEGG pathway acw00401
Class: Metabolism > Biosynthesis of other secondary metabolites
